One subsystem of TBepi4208_SEED_model (celawson87/reverseEcology), a genome-scale metabolic model of an organism or community that the file does not name: 9 reactions and 5 genes.
The model file names no subsystems; reactions are grouped by the subsystem or pathway that their identifiers have in BiGG, VMH, KEGG or MetaCyc, so a group may be only a fragment of its pathway.

1. GTP 7,8-8,9-dihydrolase, EC 3.5.4.16
   H2O + GTP => Formamidopyrimidine nucleoside triphosphate  (cytosol_0)
   Genes: TBepi4208_CDS_620

2. Formamidopyrimidine nucleoside triphosphate 7,8-8,9-dihydrolase, EC 3.5.4.16
   H2O + Formamidopyrimidine nucleoside triphosphate <=> H+ + 2,5-Diaminopyrimidine nucleoside triphosphate + Formate  (cytosol_0)
   Genes: TBepi4208_CDS_620

3. GTP 7,8-8,9-dihydrolase, EC 6.-.-.-
   2,5-Diaminopyrimidine nucleoside triphosphate <=> 2,5-Diamino-6-(5'-triphosphoryl-3',4'-trihydroxy-2'-oxopentyl)- amino-4-oxopyrimidine  (cytosol_0)
   Genes: TBepi4208_CDS_620

4. 2-Amino-4-hydroxy-6-(erythro-1,2,3-trihydroxypropyl), EC 3.5.4.16
   2,5-Diamino-6-(5'-triphosphoryl-3',4'-trihydroxy-2'-oxopentyl)- amino-4-oxopyrimidine => H2O + 7,8-Dihydroneopterin 3'-triphosphate  (cytosol_0)
   Genes: TBepi4208_CDS_620

5. 2-Amino-4-hydroxy-6-(D-erythro-1,2,3-trihydroxypropyl)-7,8-, EC 4.1.2.25
   Dihydroneopterin <=> 6-hydroxymethyl dihydropterin + Glycolaldehyde  (cytosol_0)
   Genes: TBepi4208_CDS_622

6. 2-Amino-4-hydroxy-6-hydroxymethyl-7,8-dihydropteridine:4-, EC 2.5.1.15
   6-hydroxymethyl dihydropterin + ABEE <=> Dihydropteroate + H2O  (cytosol_0)
   Genes: TBepi4208_CDS_621

7. ATP:2-amino-4-hydroxy-6-hydroxymethyl-7,8-dihydropteridine, EC 2.7.6.3
   6-hydroxymethyl dihydropterin + ATP <=> AMP + 2-Amino-4-hydroxy-6-hydroxymethyl-7-8-dihydropteridinediphosphate  (cytosol_0)
   Genes: TBepi4208_CDS_623

8. 2-Amino-4-hydroxy-6-hydroxymethyl-7,8-dihydropteridine-, EC 2.5.1.15
   2-Amino-4-hydroxy-6-hydroxymethyl-7-8-dihydropteridinediphosphate + ABEE => Dihydropteroate + PPi  (cytosol_0)
   Genes: TBepi4208_CDS_621

9. chorismate:L-glutamine aminotransferase, EC 2.6.1.85
   L-Glutamine + Chorismate <=> ADC + L-Glutamate  (cytosol_0)
   Genes: TBepi4208_CDS_527 or TBepi4208_CDS_527

Subsystem: Folate biosynthesis